zeta_proteobacterium_SCGC_AB-137-I08_SEED_model (sandialabs/RetSynth): Pyrimidine metabolism
Organism: an organism or community that the file does not name
40 reactions and 25 genes.
The model file names no subsystems; reactions are grouped by the subsystem or pathway that their identifiers have in BiGG, VMH, KEGG or MetaCyc, so a group may be only a fragment of its pathway.

- Cytidine + GTP <=> CMP + GDP in the cytosol_0. GTP:cytidine 5'-phosphotransferase (EC 2.7.1.48), encoded by kb|g.29778.CDS.1321.
- dGTP + Uridine <=> UMP + dGDP in the cytosol_0. dGTP:uridine 5'-phosphotransferase (EC 2.7.1.48), encoded by kb|g.29778.CDS.1321.
- Uridine + dCTP <=> UMP + dCDP in the cytosol_0. dCTP:uridine 5'-phosphotransferase (EC 2.7.1.48), encoded by kb|g.29778.CDS.1321.
- TTP + Uridine <=> UMP + dTDP in the cytosol_0. dTTP:uridine 5'-phosphotransferase (EC 2.7.1.48), encoded by kb|g.29778.CDS.1321.
- Uridine + ITP <=> UMP + IDP in the cytosol_0. ITP:uridine 5'-phosphotransferase (EC 2.7.1.48), encoded by kb|g.29778.CDS.1321.
- Cytidine + ITP <=> IDP + CMP in the cytosol_0. ITP:cytidine 5'-phosphotransferase (EC 2.7.1.48), encoded by kb|g.29778.CDS.508.
- Uridine + UTP <=> UMP + UDP in the cytosol_0. UTP:uridine 5'-phosphotransferase (EC 2.7.1.48), encoded by kb|g.29778.CDS.1321.
- dUTP + Uridine <=> UMP + dUDP in the cytosol_0. dUTP:uridine 5'-phosphotransferase (EC 2.7.1.48), encoded by kb|g.29778.CDS.1321.
- Uridine + dATP <=> UMP + dADP in the cytosol_0. dATP:uridine 5'-phosphotransferase (EC 2.7.1.48), encoded by kb|g.29778.CDS.1321.
- UMP + ATP <=> UDP + ADP in the cytosol_0. ATP:nucleoside-phosphate phosphotransferase (EC 2.7.4.14), encoded by kb|g.29778.CDS.1096.
- Uridine + ATP <=> UMP + ADP in the cytosol_0. ATP:uridine 5'-phosphotransferase (EC 2.7.1.48), encoded by kb|g.29778.CDS.1321.
- Uridine + GTP <=> UMP + GDP in the cytosol_0. GTP:uridine 5'-phosphotransferase (EC 2.7.1.48), encoded by kb|g.29778.CDS.1321.
- Cytidine + dATP <=> dADP + CMP in the cytosol_0. dATP:cytidine 5'-phosphotransferase (EC 2.7.1.48), encoded by kb|g.29778.CDS.1321.
- dUTP + Cytidine <=> dUDP + CMP in the cytosol_0. dUTP:cytidine 5'-phosphotransferase (EC 2.7.1.48), encoded by kb|g.29778.CDS.1321.
- ATP + dUDP <=> dUTP + ADP in the cytosol_0. ATP:nucleoside-diphosphate phosphatransferase (EC 2.7.4.6), encoded by kb|g.29778.CDS.1492.
- dUTP + H2O => PPi + dUMP in the cytosol_0. dUTP nucleotidohydrolase (EC 3.6.1.23), encoded by kb|g.29778.CDS.1529 or kb|g.29778.CDS.1177.
- ATP + dUMP <=> dUDP + ADP in the cytosol_0. ATP:dTMP phosphotransferase (EC 2.7.4.9), encoded by kb|g.29778.CDS.1096.
- Cytidine + TTP <=> dTDP + CMP in the cytosol_0. dTTP:cytidine 5'-phosphotransferase (EC 2.7.1.48), encoded by kb|g.29778.CDS.1321.
- ATP + dTMP <=> dTDP + ADP in the cytosol_0. ATP:dTMP phosphotransferase (EC 2.7.4.9), encoded by kb|g.29778.CDS.1297 or kb|g.29778.CDS.1711 or kb|g.29778.CDS.1900.
- ATP + dTDP <=> TTP + ADP in the cytosol_0. ATP:nucleoside-diphosphate phosphatransferase (EC 2.7.4.6), encoded by kb|g.29778.CDS.1492.
- ATP + dCDP <=> dCTP + ADP in the cytosol_0. ATP:nucleoside-diphosphate phosphatransferase (EC 2.7.4.6), encoded by kb|g.29778.CDS.1492.
- H+ + H2O + dCTP => dUTP + NH3 in the cytosol_0. dCTP aminohydrolase (EC 3.5.4.13), encoded by kb|g.29778.CDS.214.
- Cytidine + dCTP <=> dCDP + CMP in the cytosol_0. dCTP:cytidine 5'-phosphotransferase (EC 2.7.1.48), encoded by kb|g.29778.CDS.1321.
- ATP + dCMP <=> dCDP + ADP in the cytosol_0. ATP:CMP phosphotransferase (EC 2.7.4.14), encoded by kb|g.29778.CDS.508.
- dGTP + Cytidine <=> dGDP + CMP in the cytosol_0. dGTP:cytidine 5'-phosphotransferase (EC 2.7.1.48), encoded by kb|g.29778.CDS.1321.
- ATP + UDP <=> UTP + ADP in the cytosol_0. ATP:nucleoside-diphosphate phosphatransferase (EC 2.7.4.6), encoded by kb|g.29778.CDS.1492.
- ATP + NH3 + UTP <=> 2 H+ + Phosphate + ADP + CTP in the cytosol_0. UTP:ammonia ligase(ADP-forming) (EC 6.3.4.2), encoded by kb|g.29778.CDS.2041.
- ATP + CDP <=> ADP + CTP in the cytosol_0. ATP:nucleoside-diphosphate phosphatransferase (EC 2.7.4.6), encoded by kb|g.29778.CDS.1492.
- H+ + H2O + CTP => NH3 + UTP in the cytosol_0. CTP aminohydrolase (EC 3.5.4.13), encoded by kb|g.29778.CDS.214.
- Cytidine + UTP <=> UDP + CMP in the cytosol_0. UTP:cytidine 5'-phosphotransferase (EC 2.7.1.48), encoded by kb|g.29778.CDS.1321.
- ATP + H2O + UTP + L-Glutamine => 2 H+ + Phosphate + L-Glutamate + ADP + CTP in the cytosol_0. UTP:ammonia ligase(ADP-forming) (EC 6.3.4.2), encoded by kb|g.29778.CDS.2041.
- Uracil + ribose-5-phosphate => H2O + Pseudouridine 5'-phosphate in the cytosol_0. Uracil hydro-lyase (adding D-ribose 5-phosphate) (EC 4.2.1.70), encoded by (kb|g.29778.CDS.1063 and (kb|g.29778.CDS.555 or kb|g.29778.CDS.540)) or (unknown gene and kb|g.29778.CDS.628 and (kb|g.29778.CDS.2189 or kb|g.29778.CDS.1209) and unknown genes and kb|g.29778.CDS.191).
- S-Dihydroorotate + O2 => Orotate + H2O2 in the cytosol_0. (S)-Dihydroorotate:oxygen oxidoreductase (EC 1.3.99.11), encoded by unknown gene and kb|g.29778.CDS.757.
- Orotate + PRPP => PPi + Orotidylic acid in the cytosol_0. Orotidine-5'-phosphate:pyrophosphate phosphoribosyltransferase (EC 2.4.2.10), encoded by kb|g.29778.CDS.1660.
- H+ + Orotidylic acid => UMP + CO2 in the cytosol_0. Orotidine-5'-phosphate carboxy-lyase (EC 4.1.1.23), encoded by kb|g.29778.CDS.56 or kb|g.29778.CDS.715.
- ATP + CMP <=> CDP + ADP in the cytosol_0. ATP:CMP phosphotransferase (EC 2.7.4.14), encoded by kb|g.29778.CDS.508.
- CDP + trdrd => trdox + H2O + dCDP in the cytosol_0. 2'-Deoxycytidine diphosphate:oxidized-thioredoxin 2'-oxidoreductase (EC 1.17.4.1), encoded by unknown gene.
- trdox + H+ + NADPH <=> NADP + trdrd in the cytosol_0. TRDR (EC 1.8.1.9), encoded by kb|g.29778.CDS.779.
- 2 ATP + H2O + L-Glutamine + H2CO3 => H+ + Phosphate + Carbamoylphosphate + L-Glutamate + 2 ADP in the cytosol_0. Carbon-dioxide:L-glutamine amido-ligase (ADP-forming, (EC 6.3.5.5), encoded by kb|g.29778.CDS.428 and kb|g.29778.CDS.1935.
- Cytidine + ATP <=> ADP + CMP in the cytosol_0. ATP:cytidine 5'-phosphotransferase (EC 2.7.1.48), encoded by kb|g.29778.CDS.1321.